Transport in an organism or community that the file does not name
Subsystem of SRR9205718.asm1 (Gibbons-Lab/2021_microbiome_course_data), a genome-scale metabolic model of an organism or community that the file does not name. It holds 159 reactions and 90 genes.
The model file names no subsystems; reactions are grouped by the subsystem or pathway that their identifiers have in BiGG, VMH, KEGG or MetaCyc, so a group may be only a fragment of its pathway.

- 2-Phosphoglycolate [extracellular space] + H+ [extracellular space] <=> 2-Phosphoglycolate [cytosol] + H+ [cytosol]. 2 Phosphoglycolate transport inout via proton symport, no gene assigned.
- 3 methylbutanoic acid [cytosol] + H+ [cytosol] <=> 3 methylbutanoic acid [extracellular space] + H+ [extracellular space]. 3 methylbutanoic acid transport H symport, no gene assigned.
- Trans 4 Hydroxy L proline [extracellular space] <=> Trans 4 Hydroxy L proline [cytosol]. Trans-4-Hydroxy-L-proline transport (transport mechanism unknown - evidence from biolog data), no gene assigned.
- 5-Methylthio-D-ribose [extracellular space] + H+ [extracellular space] => 5-Methylthio-D-ribose [cytosol] + H+ [cytosol]. 5 Methylthio D ribose transport inout via proton symport, no gene assigned.
- Acetoacetate [extracellular space] <=> Acetoacetate [cytosol]. Acetoacetate transport (transport mechanism unknown - evidence from biolog data), no gene assigned.
- Ala-Gln [extracellular space] + ATP [cytosol] + H2O [cytosol] => ADP [cytosol] + Ala-Gln [cytosol] + H+ [cytosol] + Phosphate [cytosol]. Dipeptide transport via ABC system ala-gln, encoded by k141_122_176.
- L-alanylglycine [extracellular space] + ATP [cytosol] + H2O [cytosol] => ADP [cytosol] + L-alanylglycine [cytosol] + H+ [cytosol] + Phosphate [cytosol]. Dipeptide transport via ABC system ala-gly, encoded by k141_122_176.
- Ala-His [extracellular space] + ATP [cytosol] + H2O [cytosol] => ADP [cytosol] + Ala-His [cytosol] + H+ [cytosol] + Phosphate [cytosol]. Dipeptide transport via ABC system ala-his, encoded by k141_122_176.
- Ala-Leu [extracellular space] + ATP [cytosol] + H2O [cytosol] => ADP [cytosol] + Ala-Leu [cytosol] + H+ [cytosol] + Phosphate [cytosol]. Dipeptide transport via ABC system ala-leu, encoded by k141_122_176.
- Ala-L-Thr-L [extracellular space] + ATP [cytosol] + H2O [cytosol] => ADP [cytosol] + Ala-L-Thr-L [cytosol] + H+ [cytosol] + Phosphate [cytosol]. Dipeptide transport via ABC system ala-thr, encoded by k141_122_176.
- L-Alanine [extracellular space] + ATP [cytosol] + H2O [cytosol] => ADP [cytosol] + L-Alanine [cytosol] + H+ [cytosol] + Phosphate [cytosol]. L-alanine transport via ABC system, encoded by k141_131_22 or k141_16_37 or k141_40_6 or k141_67_150.
- L-Arabinose [extracellular space] + H+ [extracellular space] => L-Arabinose [cytosol] + H+ [cytosol]. L-arabinose transport via proton symport, encoded by k141_158_111 or k141_16_220.
- L-Asparagine [extracellular space] + H+ [extracellular space] => L-Asparagine [cytosol] + H+ [cytosol]. L asparagine reversible transport via proton symport, encoded by k141_16_466.
- L-Aspartate [extracellular space] + ATP [cytosol] + H2O [cytosol] => ADP [cytosol] + L-Aspartate [cytosol] + H+ [cytosol] + Phosphate [cytosol]. L-aspartate transport via ABC system (EC 3.6.3.21), encoded by k141_131_22 or k141_16_37 or k141_67_150.
- L-Aspartate [extracellular space] + H+ [extracellular space] => L-Aspartate [cytosol] + H+ [cytosol]. L aspartate reversible transport via proton symport, encoded by k141_16_466.
- ATP [cytosol] + Biotin [extracellular space] + H2O [cytosol] => ADP [cytosol] + Biotin [cytosol] + H+ [cytosol] + Phosphate [cytosol]. Biotin ABC transporter, encoded by k141_100_19.
- ATP [cytosol] + Calcium [cytosol] + H2O [cytosol] => ADP [cytosol] + Calcium [extracellular space] + H+ [cytosol] + Phosphate [cytosol]. Calcium efflux  via ABC system (EC 3.6.3.8), encoded by k141_16_67.
- ATP [cytosol] + Cadmium [cytosol] + H2O [cytosol] => ADP [cytosol] + Cadmium [extracellular space] + H+ [cytosol] + Phosphate [cytosol]. Cadmium transport out via ABC system (EC 3.6.3.3, 3.6.3.46), encoded by k141_164_264 or k141_16_52.
- ATP [cytosol] + Choline [extracellular space] + H2O [cytosol] => ADP [cytosol] + Choline [cytosol] + H+ [cytosol] + Phosphate [cytosol]. Choline transport via ABC system, encoded by k141_88_7 or (k141_41_21 and k141_88_7).
- ATP [cytosol] + Choline sulfate [extracellular space] + H2O [cytosol] => ADP [cytosol] + Choline sulfate [cytosol] + H+ [cytosol] + Phosphate [cytosol]. Choline sulfate transport in via ABC system, encoded by k141_88_7.
- CoA [extracellular space] <=> CoA [cytosol]. COAt, no gene assigned.
- ATP [cytosol] + L-Carnitine [extracellular space] + H2O [cytosol] => ADP [cytosol] + L-Carnitine [cytosol] + H+ [cytosol] + Phosphate [cytosol]. L-carnitine transport via ABC system, encoded by k141_88_7.
- Cytosine [extracellular space] + H+ [extracellular space] => Cytosine [cytosol] + H+ [cytosol]. Cytosine transport in via proton symport, no gene assigned.
- ATP [cytosol] + L-Cysteine [extracellular space] + H2O [cytosol] => ADP [cytosol] + L-Cysteine [cytosol] + H+ [cytosol] + Phosphate [cytosol]. L-cysteine transport via ABC system (EC 3.6.3.21), encoded by k141_131_22 or k141_16_37 or k141_67_150.
- Chloride [extracellular space] <=> Chloride [cytosol]. Major Facilitator(MFS) TCDB:2.A.1.14.6, encoded by k141_40_138.
- D-Alanine [extracellular space] + H+ [extracellular space] => D-Alanine [cytosol] + H+ [cytosol]. D-alanine transport via proton symport, encoded by k141_63_43.
- Dodecanoate (n-C12:0) [periplasm] + H+ [periplasm] => Dodecanoate (n-C12:0) [cytosol] + H+ [cytosol]. Dodecanoate transport via proton symport, no gene assigned.
- Ala L asp L [extracellular space] + ATP [cytosol] + H2O [cytosol] => ADP [cytosol] + Ala L asp L [cytosol] + H+ [cytosol] + Phosphate [cytosol]. Dipeptide transport via ABC system  ala asp, encoded by k141_122_176.
- ATP [cytosol] + Gly glu L [extracellular space] + H2O [cytosol] => ADP [cytosol] + Gly glu L [cytosol] + H+ [cytosol] + Phosphate [cytosol]. Dipeptide transport via ABC system  gly glu, encoded by k141_122_176.
- ATP [cytosol] + H2O [cytosol] + Met L ala L C8H16N2O3S [extracellular space] => ADP [cytosol] + H+ [cytosol] + Met L ala L C8H16N2O3S [cytosol] + Phosphate [cytosol]. Dipeptide transport via ABC system  met ala, encoded by k141_122_176.
- ATP [cytosol] + Gly asp L [extracellular space] + H2O [cytosol] => ADP [cytosol] + Gly asp L [cytosol] + H+ [cytosol] + Phosphate [cytosol]. Dipeptide transport via ABC system  gly asp, encoded by k141_122_176.
- ATP [cytosol] + Gly pro L C7H12N2O3 [extracellular space] + H2O [cytosol] => ADP [cytosol] + Gly pro L C7H12N2O3 [cytosol] + H+ [cytosol] + Phosphate [cytosol]. Dipeptide transport via ABC system  gly pro L, encoded by k141_122_176.
- ATP [cytosol] + Cys Gly [extracellular space] + H2O [cytosol] => ADP [cytosol] + Cys Gly [cytosol] + H+ [cytosol] + Phosphate [cytosol]. Dipeptide transport via ABC system  cgly, encoded by k141_122_176.
- Ala L glu L [extracellular space] + ATP [cytosol] + H2O [cytosol] => ADP [cytosol] + Ala L glu L [cytosol] + H+ [cytosol] + Phosphate [cytosol]. Dipeptide transport via ABC system  ala glu, encoded by k141_122_176.
- ATP [cytosol] + Gly asn L [extracellular space] + H2O [cytosol] => ADP [cytosol] + Gly asn L [cytosol] + H+ [cytosol] + Phosphate [cytosol]. Dipeptide transport via ABC system  gly asn, encoded by k141_122_176.
- 5'-deoxyribose [cytosol] => 5'-deoxyribose [extracellular space]. 5-Deoxy-D-ribose transport by diffusion, no gene assigned.
- H+ [extracellular space] + D-Serine [extracellular space] => H+ [cytosol] + D-Serine [cytosol]. D-serine transport via proton symport, encoded by k141_63_43.
- 1-deoxy-D-xylulose [extracellular space] <=> 1-deoxy-D-xylulose [periplasm]. 1-deoxy-d-xyluose transport, no gene assigned.
- ATP [cytosol] + Fe2+ [extracellular space] + H2O [cytosol] => ADP [cytosol] + Fe2+ [cytosol] + H+ [cytosol] + Phosphate [cytosol]. Iron (II) transport via ABC system, encoded by k141_158_310 or k141_174_147 or k141_174_81 or (k141_158_310 and k141_163_14).
- ATP [cytosol] + Iron (Fe3+) [extracellular space] + H2O [cytosol] => ADP [cytosol] + Iron (Fe3+) [cytosol] + H+ [cytosol] + Phosphate [cytosol]. Iron (III) transport via ABC system (EC 3.6.3.30), encoded by k141_122_11 or k141_131_22 or k141_157_24 or k141_158_310 or k141_158_311 or k141_163_13 or (k141_131_22 and k141_158_311) or (k141_157_24 and k141_158_311) or (k141_158_310 and k141_158_311) or (k141_158_311 and k141_163_13).
- ATP [cytosol] + 2 Citrate [extracellular space] + Iron (Fe3+) [extracellular space] + H2O [cytosol] => ADP [cytosol] + 2 Citrate [cytosol] + Iron (Fe3+) [cytosol] + H+ [cytosol] + Phosphate [cytosol]. Iron  III  dicitrate transport via ABC system, encoded by k141_122_57 or (k141_157_24 and k141_158_311) or (k141_157_24 and k141_163_14) or (k141_158_310 and k141_158_311) or (k141_158_310 and k141_163_14).
- D-Fructose [periplasm] + H+ [periplasm] => D-Fructose [cytosol] + H+ [cytosol]. D-fructose transport in via proton symport (periplasm), encoded by k141_131_115.
- D-Galactonate [extracellular space] + H+ [extracellular space] => D-Galactonate [cytosol] + H+ [cytosol]. D-galactonate transport via proton symport, reversible, encoded by k141_155_36.
- D Galactarate [extracellular space] + H+ [extracellular space] => D Galactarate [cytosol] + H+ [cytosol]. Galactarate transport in via proton symport, no gene assigned.
- Galactitol [extracellular space] + Phosphoenolpyruvate [cytosol] => Galactitol 1-phosphate [cytosol] + Pyruvate [cytosol]. Galactitol transport via PEP:Pyr PTS, encoded by k141_40_265.
- D-Galacturonate [extracellular space] + H+ [extracellular space] => D-Galacturonate [cytosol] + H+ [cytosol]. D-galacturonate transport via proton symport, reversible, encoded by k141_155_36 or k141_40_262.
- D-Galactose [extracellular space] + H+ [extracellular space] => D-Galactose [cytosol] + H+ [cytosol]. D galactose transport in via proton symport, encoded by k141_158_111 or k141_174_77 or k141_67_98.
- D Gluconate [extracellular space] + H+ [extracellular space] => D Gluconate [cytosol] + H+ [cytosol]. D gluconate transport via proton symport, no gene assigned.
- D-Gluconate [extracellular space] + H+ [extracellular space] => D-Gluconate [cytosol] + H+ [cytosol]. D-gluconate transport via proton symport, reversible, encoded by k141_16_370.
- D-Glucuronate [extracellular space] + H+ [extracellular space] => D-Glucuronate [cytosol] + H+ [cytosol]. D-glucuronate transport via proton symport, reversible, encoded by k141_155_36 or k141_40_262.
- ATP [cytosol] + L-Glutamine [extracellular space] + H2O [cytosol] => ADP [cytosol] + L-Glutamine [cytosol] + H+ [cytosol] + Phosphate [cytosol]. L-glutamine transport via ABC system (EC 3.6.3.21), encoded by k141_122_294 or k141_131_22 or k141_16_37 or k141_41_145 or k141_41_21 or k141_67_150.
- ATP [cytosol] + Beta-1,3/1,4-glucan (Barley, n=6, Glc beta1->3,4 Glc) [extracellular space] + H2O [cytosol] => ADP [cytosol] + Beta-1,3/1,4-glucan (Barley, n=6, Glc beta1->3,4 Glc) [cytosol] + H+ [cytosol] + Phosphate [cytosol]. Glucan transport via ATP transporter, no gene assigned.
- ATP [cytosol] + Beta-1,3/1,4-glucan (Barley, n=4, Glc beta1->3,4 Glc) [extracellular space] + H2O [cytosol] => ADP [cytosol] + Beta-1,3/1,4-glucan (Barley, n=4, Glc beta1->3,4 Glc) [cytosol] + H+ [cytosol] + Phosphate [cytosol]. Glucan transport via ATP transporter, no gene assigned.
- ATP [cytosol] + L-Glutamate [extracellular space] + H2O [cytosol] => ADP [cytosol] + L-Glutamate [cytosol] + H+ [cytosol] + Phosphate [cytosol]. L-glutamate transport via ABC system (EC 3.6.3.21), encoded by k141_122_294 or k141_131_22 or k141_16_37 or k141_67_150.
- Glycerol 3-phosphate [extracellular space] + H+ [extracellular space] => Glycerol 3-phosphate [cytosol] + H+ [cytosol]. Glycerol 3 phosphate transport in via proton symport, encoded by k141_67_182.
- ATP [cytosol] + Glycine betaine [extracellular space] + H2O [cytosol] => ADP [cytosol] + Glycine betaine [cytosol] + H+ [cytosol] + Phosphate [cytosol]. Glycine betaine transport via ABC system, encoded by k141_88_7 or (k141_41_21 and k141_88_7) or (k141_88_6 and k141_88_7) or (k141_88_5 and k141_88_6 and k141_88_7).
- Glycerol 3-phosphate [extracellular space] + Phosphate [cytosol] => Glycerol 3-phosphate [cytosol] + Phosphate [extracellular space]. Glycerol-3-phosphate : phosphate antiporter, encoded by k141_67_182.
- ATP [cytosol] + Gly-Cys [extracellular space] + H2O [cytosol] => ADP [cytosol] + Gly-Cys [cytosol] + Phosphate [cytosol]. Gly-Cys ABC transporters, encoded by k141_122_176.
- ATP [cytosol] + Gly-Gln [extracellular space] + H2O [cytosol] => ADP [cytosol] + Gly-Gln [cytosol] + H+ [cytosol] + Phosphate [cytosol]. Dipeptide transport via ABC system gly-gln, encoded by k141_122_176.
- ATP [cytosol] + Glycine-glycine-glutamine tripeptide [extracellular space] + H2O [cytosol] => ADP [cytosol] + Glycine-glycine-glutamine tripeptide [cytosol] + H+ [cytosol] + Phosphate [cytosol]. Tripeptide transport, encoded by k141_122_176.
- ATP [cytosol] + Gly-Leu [extracellular space] + H2O [cytosol] => ADP [cytosol] + Gly-Leu [cytosol] + Phosphate [cytosol]. Gly-Leu ABC transporters, encoded by k141_122_176.
- ATP [cytosol] + Gly-Met [extracellular space] + H2O [cytosol] => ADP [cytosol] + Gly-Met [cytosol] + H+ [cytosol] + Phosphate [cytosol]. Dipeptide transport via ABC system gly-met, encoded by k141_122_176.
- ATP [cytosol] + Gly-Phe [extracellular space] + H2O [cytosol] => ADP [cytosol] + Gly-Phe [cytosol] + Phosphate [cytosol]. Gly-Phe ABC transporters, encoded by k141_122_176.
- ATP [cytosol] + Gly-Tyr [extracellular space] + H2O [cytosol] => ADP [cytosol] + Gly-Tyr [cytosol] + Phosphate [cytosol]. Gly-Try ABC transporters, encoded by k141_122_176.
- ATP [cytosol] + Glycine [periplasm] + H2O [cytosol] => ADP [cytosol] + Glycine [cytosol] + H+ [cytosol] + Phosphate [cytosol]. Glycine transport via ABC system, encoded by k141_16_37 or k141_26_12.
- ATP [cytosol] + Reduced glutathione [extracellular space] + H2O [cytosol] => ADP [cytosol] + Reduced glutathione [cytosol] + H+ [cytosol] + Phosphate [cytosol]. Glutathione transport, encoded by k141_67_150.
- Hydrogen sulfide [cytosol] <=> Hydrogen sulfide [extracellular space]. H2s transport (diffusion), spontaneous (no gene).
- ATP [cytosol] + H2O [cytosol] + Bicarbonate [extracellular space] => ADP [cytosol] + H+ [cytosol] + Bicarbonate [cytosol] + Phosphate [cytosol]. Bicarbonate transport via ABC, encoded by k141_174_81.
- ATP [cytosol] + H2O [cytosol] + Protoheme [extracellular space] => ADP [cytosol] + H+ [cytosol] + Protoheme [cytosol] + Phosphate [cytosol]. Heme transport via ABC system (EC 3.6.3.41), encoded by k141_163_14.
- ATP [cytosol] + H2O [cytosol] + L-Histidine [extracellular space] => ADP [cytosol] + H+ [cytosol] + L-Histidine [cytosol] + Phosphate [cytosol]. L-histidine transport via ABC system (EC 3.6.3.21), encoded by k141_131_22 or k141_16_37 or k141_40_8 or k141_67_150.
- 4-Amino-5-hydroxymethyl-2-methylpyrimidine [extracellular space] + ATP [cytosol] + H2O [cytosol] => 4-Amino-5-hydroxymethyl-2-methylpyrimidine [cytosol] + ADP [cytosol] + H+ [cytosol] + Phosphate [cytosol]. Hydroxymethl pyrimidine phosphate ABC transport, encoded by k141_174_8.
- Sodium [extracellular space] + Succinate [extracellular space] => Sodium [cytosol] + Succinate [cytosol]. Na+/succinate symporter, encoded by k141_122_93.
- 4-Hydroxyphenylacetate [extracellular space] + H+ [extracellular space] => 4-Hydroxyphenylacetate [cytosol] + H+ [cytosol]. Ydroxyphenylacetate transport in via proton symporter, no gene assigned.
- ATP [cytosol] + H2O [cytosol] + L-Isoleucine [extracellular space] => ADP [cytosol] + H+ [cytosol] + L-Isoleucine [cytosol] + Phosphate [cytosol]. L-isoleucine transport via ABC system, encoded by k141_131_22 or k141_16_37 or k141_40_6 or k141_67_150.
- ATP [cytosol] + H2O [cytosol] + Myo-Inositol [extracellular space] => ADP [cytosol] + H+ [cytosol] + Myo-Inositol [cytosol] + Phosphate [cytosol]. Inositol transport in via ABC transport, encoded by k141_149_30.
- H+ [extracellular space] + Myo-Inositol [extracellular space] => H+ [cytosol] + Myo-Inositol [cytosol]. Inositol transport in via proton symport, encoded by k141_158_111 or k141_176_27.
- L-Cysteate [extracellular space] + ATP [cytosol] + H2O [cytosol] => L-Cysteate [cytosol] + ADP [cytosol] + H+ [cytosol] + Phosphate [cytosol]. Cysteate transport via ABC system, encoded by k141_164_318.
- ATP [cytosol] + H2O [cytosol] + L-Leucine [extracellular space] => ADP [cytosol] + H+ [cytosol] + L-Leucine [cytosol] + Phosphate [cytosol]. L-leucine transport via ABC system, encoded by k141_131_22 or k141_16_37 or k141_40_6 or k141_67_150.
- L-Leucine [periplasm] + Sodium [periplasm] <=> L-Leucine [cytosol] + Sodium [cytosol]. L-leucine transport in via sodium symport, no gene assigned.
- H+ [extracellular space] + Lipoate [extracellular space] => H+ [cytosol] + Lipoate [cytosol]. Lipoate transport via proton symport, encoded by k141_23_30.
- ATP [cytosol] + H2O [cytosol] + Laminaribiose [extracellular space] => ADP [cytosol] + H+ [cytosol] + Laminaribiose [cytosol] + Phosphate [cytosol]. Laminoribiose transport via ABC-transporter, no gene assigned.
- ATP [cytosol] + H2O [cytosol] + Lysine-glutamine-glycine tripeptide [extracellular space] => ADP [cytosol] + H+ [cytosol] + Lysine-glutamine-glycine tripeptide [cytosol] + Phosphate [cytosol]. Tripeptide transport, encoded by k141_122_176.
- D-Malate [extracellular space] <=> D-Malate [cytosol]. D-Malate transport (transport mechanism unknown - evidence from biolog data), no gene assigned.
- H+ [extracellular space] + L-Malate [extracellular space] => H+ [cytosol] + L-Malate [cytosol]. L malate reversible transport via proton symport, encoded by k141_16_466.
- L-Malate [extracellular space] + Sodium [extracellular space] => L-Malate [cytosol] + Sodium [cytosol]. Namalate symporter, encoded by k141_122_93.
- ATP [cytosol] + H2O [cytosol] + Mannotetraose [extracellular space] => ADP [cytosol] + H+ [cytosol] + Mannotetraose [cytosol] + Phosphate [cytosol]. Mannotetraose transport via ABC transporter, no gene assigned.
- ATP [cytosol] + H2O [cytosol] + L methionine R oxide [extracellular space] => ADP [cytosol] + H+ [cytosol] + L methionine R oxide [cytosol] + Phosphate [cytosol]. L methionine R oxide transport via ABC system, encoded by k141_88_7.
- ATP [cytosol] + H2O [cytosol] + L Methionine S oxide [extracellular space] => ADP [cytosol] + H+ [cytosol] + L Methionine S oxide [cytosol] + Phosphate [cytosol]. L methionine S oxide transport via ABC system, encoded by k141_88_7.
- ATP [cytosol] + H2O [cytosol] + L-Methionine [extracellular space] => ADP [cytosol] + H+ [cytosol] + L-Methionine [cytosol] + Phosphate [cytosol]. L-methionine transport via ABC system, encoded by k141_131_22 or k141_16_37 or k141_24_50 or k141_41_21 or k141_67_150 or k141_88_7.
- Fumarate [extracellular space] + Sodium [extracellular space] => Fumarate [cytosol] + Sodium [cytosol]. Na+/fumarate symporter, encoded by k141_122_93.
- ATP [cytosol] + H2O [cytosol] + Methanesulfonate [extracellular space] => ADP [cytosol] + H+ [cytosol] + Methanesulfonate [cytosol] + Phosphate [cytosol]. Methanesulfonate transport via ABC system, encoded by k141_164_318.
- 4 H+ [cytosol] + Sodium [cytosol] + NADH [cytosol] + Ubiquinone-8 [cytosol] => 3 H+ [periplasm] + Sodium [periplasm] + NAD+ [cytosol] + Ubiquinol-8 [cytosol]. NADH: quinone oxidoreductas, NQR-type, encoded by k141_164_283 and k141_164_284 and k141_164_285 and k141_164_287.
- Potassium [periplasm] + Sodium [periplasm] => Potassium [cytosol] + Sodium [cytosol]. Potassium/sodium symport system (periplasm), encoded by k141_68_16.
- Potassium [extracellular space] <=> Potassium [cytosol]. Potassium transport via uniport (facilitated diffusion), encoded by k141_63_50.
- Potassium [cytosol] + Sodium [extracellular space] => Potassium [extracellular space] + Sodium [cytosol]. NAKtr, encoded by k141_68_47.
- ATP [cytosol] + H2O [cytosol] + Potassium [extracellular space] => ADP [cytosol] + H+ [cytosol] + Potassium [cytosol] + Phosphate [cytosol]. Potassium ABC transporter (EC 3.6.3.10, 3.6.3.12), encoded by k141_34_24 or k141_84_16 or k141_84_17 or (k141_84_15 and k141_84_16 and k141_84_17).
- 2 H+ [extracellular space] + Sodium [cytosol] => 2 H+ [cytosol] + Sodium [extracellular space]. Sodium proton antiporter (H:NA is 2), encoded by k141_40_223 or k141_67_148 or (k141_138_87 and k141_67_148).
- H+ [periplasm] + Ammonium [periplasm] => H+ [cytosol] + Ammonium [cytosol]. Ammonia ireversible transport (periplasm), encoded by k141_122_100.
- H+ [periplasm] + Octadecenoate (n-C18:1) [periplasm] => H+ [cytosol] + Octadecenoate (n-C18:1) [cytosol]. Octadecenoate transport via proton symport, no gene assigned.
- Oxalate [extracellular space] <=> Oxalate [cytosol]. OXAt_1, no gene assigned.
- Pimelate [extracellular space] => Pimelate [cytosol]. PIMEtr, no gene assigned.
- ATP [cytosol] + H2O [cytosol] + Phosphate [extracellular space] => ADP [cytosol] + H+ [cytosol] + 2 Phosphate [cytosol]. Phosphate transport via ABC system (EC 3.6.3.27), encoded by k141_68_46 or k141_86_14 or k141_86_15 or k141_86_16 or k141_86_17 or (k141_86_14 and k141_86_15) or (k141_86_14 and k141_86_16) or (k141_86_14 and k141_86_15 and k141_86_16) or (k141_86_14 and k141_86_15 and k141_86_17) or (k141_86_14 and k141_86_16 and k141_86_17) or (k141_86_14 and k141_86_15 and k141_86_16 and k141_86_17).
- 3 Sodium [extracellular space] + Phosphate [extracellular space] => 3 Sodium [cytosol] + Phosphate [cytosol]. Phosphate transport in/out via three Na+ symporter, encoded by k141_16_63.
- H2O [cytosol] + Sodium [cytosol] + Diphosphate [cytosol] => H+ [cytosol] + Sodium [extracellular space] + 2 Phosphate [cytosol]. Inorganic diphosphatase (sodium translocation), encoded by k141_93_57.
- Propanoyl phosphate [extracellular space] <=> Propanoyl phosphate [cytosol]. Propanoyl phosphate transport (transport mechanism unknown - evidence from biolog data), no gene assigned.
- ATP [cytosol] + H2O [cytosol] + Diphosphate [extracellular space] => ADP [cytosol] + H+ [cytosol] + Phosphate [cytosol] + Diphosphate [cytosol]. Diphosphate transport in via ABC system, encoded by k141_86_14 and k141_86_16 and k141_86_17.
- H+ [extracellular space] + Diphosphate [extracellular space] => H+ [cytosol] + Diphosphate [cytosol]. Diphosphate transporter,, encoded by k141_68_46.
- ATP [cytosol] + H2O [cytosol] + L-Proline [extracellular space] => ADP [cytosol] + H+ [cytosol] + Phosphate [cytosol] + L-Proline [cytosol]. L-proline transport via ABC system, encoded by k141_131_22 or k141_16_37 or k141_67_150 or (k141_88_6 and k141_88_7) or (k141_88_5 and k141_88_6 and k141_88_7).
- ATP [cytosol] + H2O [cytosol] + Putrescine [extracellular space] => ADP [cytosol] + H+ [cytosol] + Phosphate [cytosol] + Putrescine [cytosol]. Putrescine transport via ABC system (EC 3.6.3.31), encoded by k141_122_11 or (k141_122_11 and k141_122_12) or (k141_122_11 and k141_122_13) or (k141_122_11 and k141_122_12 and k141_122_13) or (k141_122_11 and k141_122_12 and k141_122_13 and k141_122_14).
- Agmatine [periplasm] + Putrescine [cytosol] <=> Agmatine [cytosol] + Putrescine [periplasm]. Agmatine/putrescine antiporter (periplasm), no gene assigned.
- H+ [extracellular space] + Raffinose [extracellular space] => H+ [cytosol] + Raffinose [cytosol]. Raffinose transport in via proton symport, no gene assigned.
- H+ [extracellular space] + Riboflavin C17H20N4O6 [extracellular space] => H+ [cytosol] + Riboflavin C17H20N4O6 [cytosol]. Riboflavin transport in via proton symport, encoded by k141_100_19.
- Salicylate [extracellular space] <=> Salicylate [cytosol]. SALCt, no gene assigned.
- ATP [cytosol] + H2O [cytosol] + Serine-glutamine-glycine tripeptide [extracellular space] => ADP [cytosol] + H+ [cytosol] + Phosphate [cytosol] + Serine-glutamine-glycine tripeptide [cytosol]. Tripeptide transport, encoded by k141_122_176.
- ATP [cytosol] + H2O [cytosol] + L-Serine [periplasm] => ADP [cytosol] + H+ [cytosol] + Phosphate [cytosol] + L-Serine [cytosol]. L-serine transport via ABC system (periplasm), encoded by k141_26_12.
- ATP [cytosol] + H2O [cytosol] + Iron bound extracellular staphyloferrin B [extracellular space] => ADP [cytosol] + Fe2+ [cytosol] + H+ [cytosol] + Phosphate [cytosol] + Staphyloferrin B [cytosol]. Siderophore Mediated Iron Acquisition: Staphyloferrin A transport via ABC, encoded by k141_158_310.
- Staphyloferrin B [cytosol] => Staphyloferrin B [extracellular space]. STFRNBt, no gene assigned.
- ATP [cytosol] + H2O [cytosol] + Iron bound extracellular staphyloferrin A [extracellular space] => ADP [cytosol] + Fe2+ [cytosol] + H+ [cytosol] + Phosphate [cytosol] + Staphyloferrin A [cytosol]. Siderophore Mediated Iron Acquisition: Staphyloferrin B transport via ABC, encoded by k141_158_310 and k141_163_14.
- ATP [cytosol] + H2O [cytosol] + Staphyloferrin A [cytosol] => ADP [cytosol] + H+ [cytosol] + Phosphate [cytosol] + Staphyloferrin A [extracellular space]. Siderophore Mediated Iron Acquisition: Staphyloferrin A export, encoded by k141_158_310.
- H+ [extracellular space] + Sulfate [extracellular space] => H+ [cytosol] + Sulfate [cytosol]. Sulfate transport in via proton symport, encoded by k141_157_110.
- ATP [cytosol] + H2O [cytosol] + Spermidine [extracellular space] => ADP [cytosol] + H+ [cytosol] + Phosphate [cytosol] + Spermidine [cytosol]. Spermidine transport via ABC system (EC 3.6.3.31), encoded by k141_122_11 or k141_122_13 or (k141_122_11 and k141_122_12) or (k141_122_11 and k141_122_13) or (k141_122_11 and k141_122_12 and k141_122_13) or (k141_122_11 and k141_122_12 and k141_122_13 and k141_122_14).
- ATP [cytosol] + H2O [cytosol] + Sulfate [extracellular space] => ADP [cytosol] + H+ [cytosol] + Phosphate [cytosol] + Sulfate [cytosol]. Sulfate transport via ABC system (EC 3.6.3.25), encoded by k141_131_22 or k141_157_110 or k141_158_310 or k141_24_59 or k141_40_8.
- Sulfur [extracellular space] <=> Sulfur [cytosol]. Sulfur diffusion, spontaneous (no gene).
- D-tartrate [extracellular space] <=> D-tartrate [cytosol]. D-tartrate transport (transport mechanism unknown - evidence from biolog data), no gene assigned.
- ATP [cytosol] + H2O [cytosol] + Taurine [extracellular space] => ADP [cytosol] + H+ [cytosol] + Phosphate [cytosol] + Taurine [cytosol]. Taurine transport via ABC system (EC 3.6.3.36), encoded by k141_164_318.
- ATP [cytosol] + H2O [cytosol] + Thiamin [extracellular space] => ADP [cytosol] + H+ [cytosol] + Phosphate [cytosol] + Thiamin [cytosol]. Thiamine transport via ABC system, encoded by k141_174_8.
- ATP [cytosol] + H2O [cytosol] + Thiosulfate [extracellular space] => ADP [cytosol] + H+ [cytosol] + Phosphate [cytosol] + Thiosulfate [cytosol]. Thiosulfate transport via ABC system (EC 3.6.3.25), encoded by k141_158_310.
- H+ [extracellular space] + Urate [extracellular space] => H+ [cytosol] + Urate [cytosol]. Urate permease, encoded by k141_122_285 or k141_63_40.
- H+ [extracellular space] + Uracil [extracellular space] => H+ [cytosol] + Uracil [cytosol]. Uracil transport in via proton symport, encoded by k141_122_285 or k141_63_40.
- ATP [cytosol] + H2O [cytosol] + L-Valine [extracellular space] => ADP [cytosol] + H+ [cytosol] + Phosphate [cytosol] + L-Valine [cytosol]. L-valine transport via ABC system, encoded by k141_131_22 or k141_16_37 or k141_40_6 or k141_67_150.
- H+ [extracellular space] + Xanthine [extracellular space] => H+ [cytosol] + Xanthine [cytosol]. Xanthine transport in via proton symport, encoded by k141_122_285 or k141_63_40.
- ATP [cytosol] + H2O [cytosol] + Xylotriose [extracellular space] => ADP [cytosol] + H+ [cytosol] + Phosphate [cytosol] + Xylotriose [cytosol]. Xylotriose ABC transport, encoded by k141_41_159.
- ATP [cytosol] + H2O [cytosol] + Xylan (4 backbone units, 1 glcur side chain) [extracellular space] => ADP [cytosol] + H+ [cytosol] + Phosphate [cytosol] + Xylan (4 backbone units, 1 glcur side chain) [cytosol]. Oligo-xylan ABC transport, encoded by k141_41_159.
- ATP [cytosol] + H2O [cytosol] + Xylobiose [extracellular space] => ADP [cytosol] + H+ [cytosol] + Phosphate [cytosol] + Xylobiose [cytosol]. Xylobiose ABC transport, encoded by k141_41_159.
- ATP [cytosol] + H2O [cytosol] + D-Xylose [extracellular space] => ADP [cytosol] + H+ [cytosol] + Phosphate [cytosol] + D-Xylose [cytosol]. D-xylose transport via ABC system, encoded by k141_122_158 or k141_41_159.
- H+ [extracellular space] + D-Xylose [extracellular space] => H+ [cytosol] + D-Xylose [cytosol]. D-xylose transport in via proton symport, encoded by k141_131_115 or k141_158_111.
- ATP [cytosol] + H2O [cytosol] + Zinc [extracellular space] => ADP [cytosol] + H+ [cytosol] + Phosphate [cytosol] + Zinc [cytosol]. Zinc transport via ABC system (EC 3.6.3.5), encoded by k141_157_24 or k141_16_52 or k141_67_139 or (k141_157_24 and k141_158_133).
- Folate [extracellular space] => Folate [cytosol]. Facilitated diffusion, encoded by k141_100_19.
- R Acetoin [extracellular space] + ATP [cytosol] + H2O [cytosol] => R Acetoin [cytosol] + ADP [cytosol] + H+ [cytosol] + Phosphate [cytosol]. Acetoin transport via ABC system, encoded by k141_24_50 or (k141_122_294 and k141_149_30).
- R Acetoin [cytosol] + ATP [cytosol] + H2O [cytosol] => R Acetoin [extracellular space] + ADP [cytosol] + H+ [cytosol] + Phosphate [cytosol]. Acetoin efflux  via ABC system, encoded by k141_122_294 and k141_149_30.
- Co2+ [cytosol] <=> Co2+ [extracellular space]. Cobalt (Co+2) transport via diffusion (extracellular to cytoplasm), encoded by k141_155_85 or k141_93_54.
- ATP [cytosol] + Co2+ [extracellular space] + H2O [cytosol] => ADP [cytosol] + Co2+ [cytosol] + H+ [cytosol] + Phosphate [cytosol]. Cobalt transport via ABC system, encoded by k141_100_19 or k141_164_318 or k141_43_92 or k141_67_139.
- ATP [cytosol] + Copper [extracellular space] + H2O [cytosol] => ADP [cytosol] + Copper [cytosol] + H+ [cytosol] + Phosphate [cytosol]. Copper transport via ABC system (EC 3.6.3.4), encoded by k141_164_264.
- ATP [cytosol] + Copper [cytosol] + H2O [cytosol] => ADP [cytosol] + Copper [extracellular space] + H+ [cytosol] + Phosphate [cytosol]. Copper export via ATPase (EC 3.6.3.4), encoded by k141_164_264.
- L-Lactate [extracellular space] <=> L-Lactate [cytosol]. LACLt2, encoded by k141_41_108.
- 2 H+ [extracellular space] + L-Lactate [cytosol] + L-Malate [extracellular space] + Sodium [cytosol] => 2 H+ [cytosol] + L-Lactate [extracellular space] + L-Malate [cytosol] + Sodium [extracellular space]. Malate HNa lactate antiporter, encoded by k141_138_87.
- ATP [cytosol] + H2O [cytosol] + D-Methionine [extracellular space] => ADP [cytosol] + H+ [cytosol] + D-Methionine [cytosol] + Phosphate [cytosol]. D-methionine transport via ABC system, encoded by k141_24_50 or k141_41_21 or k141_88_7 or (k141_40_8 and k141_88_6).
- H+ [extracellular space] + D-Methionine [cytosol] => H+ [cytosol] + D-Methionine [extracellular space]. Methionine antiporter, encoded by k141_122_25.
- ATP [cytosol] + H2O [cytosol] + Magnesium [extracellular space] => ADP [cytosol] + H+ [cytosol] + Magnesium [cytosol] + Phosphate [cytosol]. Magnesium transport via ABC system (EC 3.6.3.2), encoded by k141_149_74 or k141_93_54.
- Magnesium [cytosol] <=> Magnesium [extracellular space]. Magnesium transport in/out via permease (no H+), encoded by k141_155_85 or k141_40_196 or k141_63_48 or k141_93_54.
- ATP [cytosol] + H2O [cytosol] + Manganese [extracellular space] => ADP [cytosol] + H+ [cytosol] + Manganese [cytosol] + Phosphate [cytosol]. Manganese transport via ABC system (EC 3.6.3.35), encoded by k141_157_24 or k141_174_8 or (k141_157_24 and k141_158_133).
- 2 H+ [extracellular space] + Manganese [cytosol] => 2 H+ [cytosol] + Manganese [extracellular space]. Mn2t, encoded by k141_122_239.
- H+ [extracellular space] + Manganese [extracellular space] => H+ [cytosol] + Manganese [cytosol]. Manganese transport in via proton symport, encoded by k141_122_239.
- ATP [cytosol] + H2O [cytosol] + Molybdate [extracellular space] => ADP [cytosol] + H+ [cytosol] + Molybdate [cytosol] + Phosphate [cytosol]. Molybdate transport via ABC system (EC 3.6.3.29), encoded by k141_87_136 or (k141_122_13 and k141_174_81).
- ATP [cytosol] + H2O [cytosol] + Molybdate [cytosol] => ADP [cytosol] + H+ [cytosol] + Molybdate [extracellular space] + Phosphate [cytosol]. T06232b (EC 3.6.3.29), encoded by k141_122_13 and k141_174_81.
- ATP [cytosol] + H2O [cytosol] + Nickel [extracellular space] => ADP [cytosol] + H+ [cytosol] + Nickel [cytosol] + Phosphate [cytosol]. Nickel transport via ABC system (EC 3.6.3.24), encoded by k141_16_37.
- Nickel [cytosol] <=> Nickel [extracellular space]. Nickel transport in/out via permease(noH+), encoded by k141_155_85.
- ATP [cytosol] + H2O [cytosol] + D-Ribose [extracellular space] => ADP [cytosol] + H+ [cytosol] + Phosphate [cytosol] + D-Ribose [cytosol]. D-ribose transport via ABC system (EC 3.6.3.17), encoded by k141_100_19 or k141_122_158 or k141_93_63.
- ATP [cytosol] + H2O [cytosol] + D-Ribose [cytosol] => ADP [cytosol] + H+ [cytosol] + Phosphate [cytosol] + D-Ribose [extracellular space]. D ribose transport out via ABC system, encoded by k141_93_63.

Genes: k141_24_50, k141_122_294, k141_149_30, k141_122_176, k141_131_22, k141_16_37, k141_40_6, k141_67_150, k141_158_111, k141_16_220, k141_16_466, k141_100_19, k141_16_67, k141_164_264, k141_16_52, k141_88_7, k141_41_21, k141_155_85, k141_93_54, k141_164_318, k141_43_92, k141_67_139, k141_40_138, k141_63_43, k141_158_310, k141_174_147, k141_174_81, k141_163_14, k141_122_11, k141_157_24, k141_158_311, k141_163_13, k141_122_57, k141_131_115, k141_155_36, k141_40_265, k141_40_262, k141_174_77, k141_67_98, k141_16_370, k141_41_145, k141_67_182, k141_88_6, k141_88_5, k141_26_12, k141_40_8, k141_174_8, k141_122_93, k141_176_27, k141_34_24, k141_84_16, k141_84_17, k141_84_15, k141_63_50, k141_41_108, k141_23_30, k141_138_87, k141_122_25, k141_149_74, k141_40_196, k141_63_48, k141_158_133, k141_122_239, k141_87_136, k141_122_13, k141_164_283, k141_164_284, k141_164_285, k141_164_287, k141_68_16, k141_68_47, k141_40_223, k141_67_148, k141_122_100, k141_68_46, k141_86_14, k141_86_15, k141_86_16, k141_86_17, k141_16_63, k141_93_57, k141_122_12, k141_122_14, k141_122_158, k141_93_63, k141_157_110, k141_24_59, k141_122_285, k141_63_40, k141_41_159